Cofactor and Prosthetic Group Biosynthesis in an organism or community that the file does not name
Subsystem of 997_or_mb1_mdr_rdr_dp_mb2_lib_bz_fix (JorgeAEP/JorgeEspejel_MasterThesis), a genome-scale metabolic model of an organism or community that the file does not name. It holds 126 reactions and 142 genes.
The model file names no subsystems; reactions are grouped by the subsystem or pathway that their identifiers have in BiGG, VMH, KEGG or MetaCyc, so a group may be only a fragment of its pathway.

1. Acyl-carrier protein synthase (ACPS1), EC 2.7.8.7
   Apoprotein + CoA → Acyl carrier protein + Adenosine 3',5'-bisphosphate  (cytosol)
   Genes: HOBPFJ_02392
   MetaNetX MNXR95403

2. 4-amino-4-deoxychorismate synthase (ADCS), EC 2.6.1.85
   Chorismate + L-Glutamine → 4-amino-4-deoxychorismate + L-Glutamate  (cytosol)
   Genes: HOBPFJ_02313
   Rhea 11672, 11673; KEGG R01716; MetaNetX MNXR95440

3. 4-aminobenzoate synthase (ADCL), EC 4.1.3.38
   4-amino-4-deoxychorismate → 4-Aminobenzoate + H+ + Pyruvate  (cytosol)
   Genes: HOBPFJ_02372
   Rhea 16201, 16202; KEGG R05553; MetaNetX MNXR95436

4. 1-deoxy-D-xylulose 5-phosphate synthase (DXPS), EC 2.2.1.7
   Glyceraldehyde 3-phosphate + H+ + Pyruvate → CO2 + 1-deoxy-D-xylulose 5-phosphate  (cytosol)
   Genes: HOBPFJ_03108
   Rhea 12605, 12606; KEGG R05636; MetaNetX MNXR97831

5. 1-deoxy-D-xylulose reductoisomerase (DXPRIi), EC 1.1.1.267
   1-deoxy-D-xylulose 5-phosphate + H+ + NADPH → 2-C-methyl-D-erythritol 4-phosphate + NADP+  (cytosol)
   Genes: HOBPFJ_05052
   Rhea 13717, 13718; KEGG R05688; MetaNetX MNXR97830

6. 2-C-methyl-D-erythritol 4-phosphate cytidylyltransferase (MEPCT), EC 2.7.7.60
   2-C-methyl-D-erythritol 4-phosphate + CTP + H+ → 4-(cytidine 5'-diphospho)-2-C-methyl-D-erythritol + Diphosphate  (cytosol)
   Genes: HOBPFJ_05068
   Rhea 13429, 13430; KEGG R05633; MetaNetX MNXR96807

7. 4-(cytidine 5'-diphospho)-2-C-methyl-D-erythritol kinase (CDPMEK), EC 2.7.1.148
   4-(cytidine 5'-diphospho)-2-C-methyl-D-erythritol + ATP → 2-phospho-4-(cytidine 5'-diphospho)-2-C-methyl-D-erythritol + ADP + H+  (cytosol)
   Genes: HOBPFJ_04527
   Rhea 18437, 18438; KEGG R05634; MetaNetX MNXR96558

8. 2-C-methyl-D-erythritol 2,4-cyclodiphosphate synthase (MECDPS), EC 4.6.1.12
   2-phospho-4-(cytidine 5'-diphospho)-2-C-methyl-D-erythritol → 2-C-methyl-D-erythritol 2,4-cyclodiphosphate + CMP  (cytosol)
   Rhea 23864, 23865; KEGG R05637; MetaNetX MNXR101424

9. Pyridoxine 5'-phosphate synthase (PDX5PS)
   1-deoxy-D-xylulose 5-phosphate + NAD+ + O-Phospho-4-hydroxy-L-threonine → CO2 + 2 H2O + H+ + NADH + Pyridoxine 5'-phosphate + Phosphate  (cytosol)
   Genes: HOBPFJ_03236 and HOBPFJ_04851
   MetaNetX MNXR102439

10. Pyridoxine 5'-phosphate oxidase (PDX5POi), EC 1.4.3.5
   O2 + Pyridoxine 5'-phosphate → Hydrogen peroxide + Pyridoxal 5'-phosphate  (cytosol)
   Genes: HOBPFJ_05106
   Rhea 15149, 15150; KEGG R00278; MetaNetX MNXR102438

11. D-alanine transaminase (ALATA_D2)
   D-Alanine + Pyridoxal 5'-phosphate → Pyridoxamine 5'-phosphate + Pyruvate  (cytosol)
   Genes: HOBPFJ_02422 or HOBPFJ_05024 or (HOBPFJ_02422 and HOBPFJ_05024)
   Rhea 28562, 28563; KEGG R01147; MetaNetX MNXR95697

12. Pyridoxamine 5'-phosphate oxidase (PYAM5PO), EC 1.4.3.5
   H2O + O2 + Pyridoxamine 5'-phosphate → Hydrogen peroxide + Ammonium + Pyridoxal 5'-phosphate  (cytosol)
   Genes: HOBPFJ_05106
   Rhea 15817, 15818; KEGG R00277; MetaNetX MNXR103355

13. Alanine transaminase (ALATA_L2)
   L-Alanine + Pyridoxal 5'-phosphate → Pyridoxamine 5'-phosphate + Pyruvate  (cytosol)
   Genes: HOBPFJ_02422 or HOBPFJ_05024 or (HOBPFJ_02422 and HOBPFJ_05024)
   Rhea 30023, 30024; MetaNetX MNXR95699

14. Pyridoxal 5-phosphate phosphatase (PYDXPP), EC 3.1.3.74
   H2O + Pyridoxal 5'-phosphate → Phosphate + Pyridoxal  (cytosol)
   Genes: HOBPFJ_00706
   Rhea 20533, 20534; KEGG R00173; MetaNetX MNXR103368

15. Pyridoxal kinase (PYDXK), EC 2.7.1.35
   ATP + Pyridoxal → ADP + H+ + Pyridoxal 5'-phosphate  (cytosol)
   Genes: HOBPFJ_03757
   Rhea 10224, 10225; KEGG R00174; MetaNetX MNXR103361

16. Thiazole phosphate synthesis (THZPSN)
   ATP + L-Cysteine + 1-deoxy-D-xylulose 5-phosphate + L-Tyrosine → 4-Hydroxy-benzyl alcohol + 4-Methyl-5-(2-phosphoethyl)-thiazole + L-Alanine + AMP + CO2 + H2O + H+ + Diphosphate  (cytosol)
   Genes: HOBPFJ_05034 or (HOBPFJ_00252 and HOBPFJ_03448 and HOBPFJ_03449 and HOBPFJ_04134) or (HOBPFJ_02739 and HOBPFJ_03448 and HOBPFJ_03449 and HOBPFJ_04134)
   MetaNetX MNXR104858

17. Thiamine-phosphate diphosphorylase (TMPPP), EC 2.5.1.3
   2-Methyl-4-amino-5-hydroxymethylpyrimidine diphosphate + 4-Methyl-5-(2-phosphoethyl)-thiazole + H+ → Diphosphate + Thiamin monophosphate  (cytosol)
   Genes: HOBPFJ_03036
   Rhea 22328, 22329; KEGG R03223; MetaNetX MNXR104908

18. Thiamine-phosphate kinase (TMPK), EC 2.7.4.16
   ATP + Thiamin monophosphate → ADP + Thiamine diphosphate  (cytosol)
   Genes: HOBPFJ_03113
   Rhea 15913, 15914; KEGG R00617; MetaNetX MNXR104907

19. Thiamin pyrophosphatase (TDP), EC 3.6.1.-, 3.6.1.15
   H2O + Thiamine diphosphate → H+ + Phosphate + Thiamin monophosphate  (cytosol)
   Genes: HOBPFJ_01593 or HOBPFJ_03444
   Rhea 27998, 27999; KEGG R00615; MetaNetX MNXR104756

20. Dihydrofolate synthase (DHFS), EC 6.3.2.12, 6.3.2.17
   ATP + Dihydropteroate + L-Glutamate → ADP + 7,8-Dihydrofolate + H+ + Phosphate  (cytosol)
   Genes: HOBPFJ_01851
   Rhea 23584, 23585; KEGG R02237; MetaNetX MNXR140043

21. Dihydrofolate reductase (DHFR), EC 1.5.1.3
   7,8-Dihydrofolate + H+ + NADPH ⇌ NADP+ + 5,6,7,8-Tetrahydrofolate  (cytosol)
   Genes: HOBPFJ_02813 or HOBPFJ_03479 or HOBPFJ_04865
   Rhea 15009, 15010; KEGG R00939; MetaNetX MNXR97401

22. Gamma-glutamylcysteine synthetase (GLUCYS), EC 6.3.2.2
   ATP + L-Cysteine + L-Glutamate → ADP + Gamma-L-Glutamyl-L-cysteine + H+ + Phosphate  (cytosol)
   Rhea 13285, 13286; KEGG R00894; MetaNetX MNXR100074

23. Glutathione synthetase (GTHS), EC 6.3.2.3
   ATP + Gamma-L-Glutamyl-L-cysteine + Glycine → ADP + Reduced glutathione + H+ + Phosphate  (cytosol)
   Genes: HOBPFJ_03428
   Rhea 13557, 13558; KEGG R00497; MetaNetX MNXR100450

24. Formaldehyde glutathione ligase (spontaneous) (FALGTHLs), EC 4.4.1.22
   Formaldehyde + Reduced glutathione ⇌ Hydroxymethylglutathione  (cytosol)
   Genes: none (spontaneous)
   Rhea 22488, 22489; KEGG R06982; MetaNetX MNXR99239

25. Formaldehyde dehydrogenase (FALDH2), EC 1.1.1.284
   Hydroxymethylglutathione + NAD+ ⇌ S-Formylglutathione + H+ + NADH  (cytosol)
   Genes: HOBPFJ_00092 or HOBPFJ_05070
   Rhea 19985, 19986; KEGG R06983; MetaNetX MNXR99237

26. S-Formylglutathione hydralase (SFGTHi), EC 3.1.2.12
   S-Formylglutathione + H2O → Formate + Reduced glutathione + H+  (cytosol)
   Genes: HOBPFJ_05071
   Rhea 14961, 14962; KEGG R00527; MetaNetX MNXR104357

27. Glutathione oxidoreductase (GTHOr), EC 1.8.1.7
   Oxidized glutathione + H+ + NADPH ⇌ 2 Reduced glutathione + NADP+  (cytosol)
   Genes: HOBPFJ_00948
   Rhea 11740, 11741; KEGG R00115; MetaNetX MNXR100098

28. Glutamyl-tRNA synthetase (GLUTRS), EC 6.1.1.17, 6.1.1.24
   ATP + L-Glutamate + TRNA (Glu) → AMP + L-Glutamyl-tRNA(Glu) + Diphosphate  (cytosol)
   Genes: HOBPFJ_01873 or HOBPFJ_02890
   KEGG R05578; MetaNetX MNXR100295

29. Glutamyl-tRNA reductase (GLUTRR), EC 1.2.1.70
   L-Glutamyl-tRNA(Glu) + H+ + NADPH → L-Glutamate 1-semialdehyde + NADP+ + TRNA (Glu)  (cytosol)
   Genes: HOBPFJ_04530
   KEGG R04109; MetaNetX MNXR100294

30. Glutamate-1-semialdehyde aminotransferase (G1SAT), EC 5.4.3.8
   L-Glutamate 1-semialdehyde ⇌ 5-Amino-4-oxopentanoate  (cytosol)
   Genes: HOBPFJ_03037
   Rhea 14265, 14266; KEGG R02272; MetaNetX MNXR99850

31. Porphobilinogen synthase (PPBNGS), EC 4.2.1.24
   2 5-Amino-4-oxopentanoate → 2 H2O + H+ + Porphobilinogen  (cytosol)
   Genes: HOBPFJ_00351 or HOBPFJ_03579
   Rhea 24064, 24065; KEGG R00036; MetaNetX MNXR103095

32. Hydroxymethylbilane synthase (HMBS), EC 2.5.1.61, 4.3.1.8
   H2O + 4 Porphobilinogen → Hydroxymethylbilane + 4 Ammonium  (cytosol)
   Genes: HOBPFJ_03596
   Rhea 13185, 13186; KEGG R00084; MetaNetX MNXR100658

33. Uroporphyrinogen-III synthase (UPP3S), EC 4.2.1.75
   Hydroxymethylbilane → H2O + Uroporphyrinogen III  (cytosol)
   Genes: HOBPFJ_03595
   Rhea 18965, 18966; KEGG R03165; MetaNetX MNXR105139

34. Uroporphyrinogen methyltransferase (UPP3MT), EC 2.1.1.107
   2 S-Adenosyl-L-methionine + Uroporphyrinogen III → 2 S-Adenosyl-L-homocysteine + Dihydrosirohydrochlorin + H+  (cytosol)
   Genes: HOBPFJ_00481 or HOBPFJ_02288 or HOBPFJ_03594
   Rhea 32459, 32460; KEGG R03194; MetaNetX MNXR105137

35. Sirohydrochlorin dehydrogenase (NAD) (SHCHD2), EC 1.3.1.76
   Dihydrosirohydrochlorin + NAD+ → H+ + NADH + Sirohydrochlorin  (cytosol)
   Genes: HOBPFJ_00481
   Rhea 15613, 15614; KEGG R03947; MetaNetX MNXR104373

36. Sirohydrochlorin ferrochelatase (SHCHF), EC 4.99.1.4
   Fe2+ + Sirohydrochlorin → 3 H+ + Siroheme  (cytosol)
   Genes: HOBPFJ_00481
   Rhea 24360, 24361; KEGG R02864; MetaNetX MNXR104375

37. Uroporphyrinogen decarboxylase (uroporphyrinogen III) (UPPDC1), EC 4.1.1.37
   4 H+ + Uroporphyrinogen III → 4 CO2 + Coproporphyrinogen III  (cytosol)
   Genes: HOBPFJ_04212
   Rhea 19865, 19866; KEGG R03197; MetaNetX MNXR105140

38. Coproporphyrinogen oxidase (O2 required) (CPPPGO), EC 1.3.3.3
   Coproporphyrinogen III + 2 H+ + O2 → 2 CO2 + 2 H2O + Protoporphyrinogen IX  (cytosol)
   Genes: HOBPFJ_03841
   Rhea 18257, 18258; KEGG R03220; MetaNetX MNXR96880

39. Protoporphyrinogen oxidase (aerobic) (PPPGO), EC 1.3.3.4
   1.5 O2 + Protoporphyrinogen IX → 3 H2O + Protoporphyrin  (cytosol)
   Genes: HOBPFJ_03209 or HOBPFJ_03593 or HOBPFJ_04532
   MetaNetX MNXR103128

40. Ferrochelatase (FCLT), EC 4.99.1.1
   Fe2+ + Protoporphyrin → 2 H+ + Protoheme  (cytosol)
   Genes: HOBPFJ_00826 or HOBPFJ_01623 or HOBPFJ_04549
   Rhea 22584, 22585; KEGG R00310; MetaNetX MNXR99471

41. Heme O synthase (HEMEOS), EC 2.5.1.-
   Farnesyl diphosphate + H2O + Protoheme → Heme O C49H56FeN4O5 + Diphosphate  (cytosol)
   Genes: HOBPFJ_02792 or HOBPFJ_03883
   Rhea 28070, 28071; KEGG R07411; MetaNetX MNXR100596

42. Oxygen Independent coproporphyrinogen-III oxidase (CPPPGO2), EC 1.3.98.3, 1.3.99.22
   2 S-Adenosyl-L-methionine + Coproporphyrinogen III → 2 CO2 + 2 5'-Deoxyadenosine + 2 L-Methionine + Protoporphyrinogen IX  (cytosol)
   Genes: HOBPFJ_02231 or HOBPFJ_03445
   Rhea 15425, 15426; KEGG R06895; MetaNetX MNXR96881

43. 5'-deoxyadenosine nuclosidase (5DOAN)
   5'-Deoxyadenosine + H2O → 5'-deoxyribose + Adenine  (cytosol)
   Rhea 29859, 29860; MetaNetX MNXR95069

44. O-Phospho-4-hydroxy-L-threonine:2-oxoglutarate aminotransferase (OHPBAT), EC 2.6.1.52
   L-Glutamate + 2-Oxo-3-hydroxy-4-phosphobutanoate ⇌ 2-Oxoglutarate + O-Phospho-4-hydroxy-L-threonine  (cytosol)
   Genes: HOBPFJ_05384
   Rhea 16573, 16574; KEGG R05085; MetaNetX MNXR102169

45. 4-Hydroxy-L-threonine synthase (4HTHRS), EC 4.2.3.1
   H2O + O-Phospho-4-hydroxy-L-threonine → 4-Hydroxy-L-threonine + Phosphate  (cytosol)
   Genes: HOBPFJ_02647
   Rhea 30659, 30660; KEGG R05086; MetaNetX MNXR95024

46. Adenosyl cobinamide kinase (ADOCBIK), EC 2.7.1.156
   Adenosyl cobinamide + ATP → Adenosyl cobinamide phosphate + ADP + H+  (cytosol)
   Genes: HOBPFJ_02137
   KEGG R05221; MetaNetX MNXR95465

47. S-adenosylmethione:2-demthylmenaquinole methyltransferase (menaquinone 8) (AMMQLT8), EC 2.1.1.163
   2-Demethylmenaquinol 8 + S-Adenosyl-L-methionine → S-Adenosyl-L-homocysteine + H+ + Menaquinol 8  (cytosol)
   Genes: HOBPFJ_02767 or HOBPFJ_04225
   Rhea 30063, 30064; MetaNetX MNXR95819

48. 4-amino-2-methyl-5-phosphomethylpyrimidine synthetase (AMPMS2)
   5-amino-1-(5-phospho-D-ribosyl)imidazole + H2O + NAD+ → 4-Amino-2-methyl-5-phosphomethylpyrimidine + 2 Formate + 3 H+ + NADH  (cytosol)
   Genes: HOBPFJ_04295
   MetaNetX MNXR142626

49. Phosphomethylpyrimidine kinase (PMPK), EC 2.7.4.7
   4-Amino-2-methyl-5-phosphomethylpyrimidine + ATP → 2-Methyl-4-amino-5-hydroxymethylpyrimidine diphosphate + ADP  (cytosol)
   Genes: HOBPFJ_03035
   MetaNetX MNXR143305

50. 2-Methyl-4-amino-5-hydroxymethylpyrimidine diphosphatase (2MAHMP)
   2-Methyl-4-amino-5-hydroxymethylpyrimidine diphosphate + H2O → 4-Amino-2-methyl-5-phosphomethylpyrimidine + H+ + Phosphate  (cytosol)
   Genes: HOBPFJ_00706 or HOBPFJ_01593
   MetaNetX MNXR142616

51. L-aspartate oxidase (ASPO3)
   L-Aspartate + Ubiquinone-8 → H+ + Iminoaspartate + Ubiquinol-8  (cytosol)
   Genes: HOBPFJ_05224
   Rhea 28683, 28684; MetaNetX MNXR96091

52. Quinolinate synthase (QULNS), EC 2.5.1.72
   Dihydroxyacetone phosphate + Iminoaspartate → 2 H2O + Phosphate + Quinolinate  (cytosol)
   Genes: HOBPFJ_02545
   Rhea 25888, 25889; KEGG R04292; MetaNetX MNXR103400

53. Nicotinate-nucleotide diphosphorylase (carboxylating) (NNDPR), EC 2.4.2.19
   2 H+ + 5-Phospho-alpha-D-ribose 1-diphosphate + Quinolinate → CO2 + Nicotinate D-ribonucleotide + Diphosphate  (cytosol)
   Genes: HOBPFJ_04594
   Rhea 12733, 12734; KEGG R03348; MetaNetX MNXR101980

54. L-aspartate oxidase (ASPO5), EC 1.5.99
   L-Aspartate + Fumarate → H+ + Iminoaspartate + Succinate  (cytosol)
   Genes: HOBPFJ_05224
   Rhea 30043, 30044; MetaNetX MNXR96093

55. L-aspartate oxidase (ASPO6), EC 1.4.3.16
   L-Aspartate + O2 → Hydrogen peroxide + H+ + Iminoaspartate  (cytosol)
   Genes: HOBPFJ_04671 or HOBPFJ_05224
   Rhea 25876, 25877; KEGG R00481; MetaNetX MNXR96094

56. Chorismate pyruvate lyase (CHRPL), EC 4.1.3.40
   Chorismate → 4-Hydroxybenzoate + Pyruvate  (cytosol)
   Genes: HOBPFJ_03709
   Rhea 16505, 16506; KEGG R01302; MetaNetX MNXR96711

57. Hydroxybenzoate octaprenyltransferase (HBZOPT), EC 2.5.1.39
   4-Hydroxybenzoate + All-trans-Octaprenyl diphosphate → 3-Octaprenyl-4-hydroxybenzoate + Diphosphate  (cytosol)
   Genes: HOBPFJ_03710
   Rhea 27782, 27783; KEGG R05615; MetaNetX MNXR100566

58. Octaprenyl-hydroxybenzoate decarboxylase (OPHBDC), EC 4.1.1.98
   3-Octaprenyl-4-hydroxybenzoate + H+ → 2-Octaprenylphenol + CO2  (cytosol)
   Genes: HOBPFJ_03074 or HOBPFJ_03564 or HOBPFJ_03565
   Rhea 27778, 27779; KEGG R04986; MetaNetX MNXR102201

59. 2-Octaprenylphenol hydroxylase (OPHHX)
   2-Octaprenylphenol + 0.5 O2 → 2-Octaprenyl-6-hydroxyphenol  (cytosol)
   Genes: HOBPFJ_04174
   MetaNetX MNXR102203

60. 3,4-Dihydroxy-2-butanone-4-phosphate synthase (DB4PS), EC 4.1.99.12
   D-Ribulose 5-phosphate → 3,4-dihydroxy-2-butanone 4-phosphate + Formate + H+  (cytosol)
   Genes: HOBPFJ_03116
   KEGG R07281; MetaNetX MNXR97178

61. Riboflavin synthase (RBFSa), EC 2.5.1.78, 2.5.1.9
   4-(1-D-Ribitylamino)-5-aminouracil + 3,4-dihydroxy-2-butanone 4-phosphate → 6,7-Dimethyl-8-(1-D-ribityl)lumazine + 2 H2O + Phosphate  (cytosol)
   Genes: HOBPFJ_02423 or HOBPFJ_03117
   KEGG R04457; MetaNetX MNXR97501

62. Riboflavin synthase (RBFSb), EC 2.5.1.9
   2 6,7-Dimethyl-8-(1-D-ribityl)lumazine → 4-(1-D-Ribitylamino)-5-aminouracil + Riboflavin  (cytosol)
   Genes: HOBPFJ_02423 or HOBPFJ_03115
   Rhea 20772, 20773; KEGG R00066; MetaNetX MNXR103430

63. Flavin reductase (FLVR), EC 1.5.1.30, 1.5.1.41
   H+ + NADPH + Riboflavin → NADP+ + Reduced riboflavin  (cytosol)
   Genes: HOBPFJ_01266 or HOBPFJ_02598
   Rhea 19377, 19378; KEGG R05707; MetaNetX MNXR99601

64. Flavin reductase (NAD) (FLVRx), EC 1.5.1.36, 1.5.1.41
   H+ + NADH + Riboflavin → NAD+ + Reduced riboflavin  (cytosol)
   Genes: HOBPFJ_02598
   Rhea 31455, 31456; KEGG R09750; MetaNetX MNXR99602

65. Riboflavin kinase (RBFK), EC 2.7.1.26
   ATP + Riboflavin → H+ + ADP + FMN  (cytosol)
   Genes: HOBPFJ_04560
   Rhea 14357, 14358; KEGG R00549; MetaNetX MNXR103429

66. FMN adenylyltransferase (FMNAT), EC 2.7.7.2
   ATP + FMN + H+ → FAD + Diphosphate  (cytosol)
   Genes: HOBPFJ_04560
   Rhea 17237, 17238; KEGG R00161; MetaNetX MNXR95501

67. FMN reductase (FMNRx), EC 1.5.1.-, 1.5.1.36, 1.5.1.39, 1.5.1.41, 1.5.1.42
   FMN + H+ + NADH → Reduced FMN + NAD+  (cytosol)
   Genes: HOBPFJ_02598 or HOBPFJ_02987
   Rhea 21620, 21621; KEGG R05705; MetaNetX MNXR99607

68. FMN reductase (FMNRx2), EC 1.5.1.-, 1.5.1.38, 1.5.1.39
   FMN + H+ + NADPH → Reduced FMN + NADP+  (cytosol)
   Genes: HOBPFJ_01266 or HOBPFJ_02598
   Rhea 21624, 21625; KEGG R05706; MetaNetX MNXR99597

69. 2 3 dihydroxybenzoylserine hydrolase (DHBSH_1)
   2,3-dihydroxybenzoylserine + H2O → 2,3-Dihydroxybenzoate + L-Serine  (cytosol)
   MetaNetX MNXR97370

70. 2,3-dihydro-2,3-dihydroxybenzoate dehydrogenase (DHBD), EC 1.3.1.28
   2,3-Dihydro-2,3-dihydroxybenzoate + NAD+ ⇌ 2,3-Dihydroxybenzoate + H+ + NADH  (cytosol)
   Genes: HOBPFJ_01656 or HOBPFJ_04220
   Rhea 23824, 23825; KEGG R01505; MetaNetX MNXR97368

71. Dihydromonapterin reductase (DHMPTR)
   Dihydromonapterin + H+ + NADPH → NADP+ + Tetrahydromonapterin  (cytosol)
   Genes: HOBPFJ_02813
   MetaNetX MNXR97405

72. 1,4-dihydroxy-2-napthoyl-CoA synthase (DHNCOAS)
   H+ + O-Succinylbenzoyl-CoA → 1,4-dihydroxy-2-napthoyl-CoA + H2O  (cytosol)
   MetaNetX MNXR97412

73. 1,4-dihydroxy-2-napthoyl-CoA thioesterase (DHNCOAT)
   1,4-dihydroxy-2-napthoyl-CoA + H2O → CoA + 1,4-Dihydroxy-2-naphthoate + H+  (cytosol)
   Genes: HOBPFJ_02559 or HOBPFJ_04229 or HOBPFJ_05595
   MetaNetX MNXR97413

74. 1,4-dihydroxy-2-naphthoate octaprenyltransferase (DHNAOT)
   1,4-Dihydroxy-2-naphthoate + All-trans-Octaprenyl diphosphate → 2-Demethylmenaquinone 8 + CO2 + H+ + Diphosphate  (cytosol)
   MetaNetX MNXR97406

75. S-adenosylmethione:2-demethylmenaquinone methyltransferase (AMMQT8_2)
   2-Demethylmenaquinone 8 + S-Adenosyl-L-methionine → S-Adenosyl-L-homocysteine + H+ + Menaquinone 8  (cytosol)
   Genes: HOBPFJ_01859 or HOBPFJ_02767
   MetaNetX MNXR95823

76. 1-hydroxy-2-methyl-2-(E)-butenyl 4-diphosphate reductase (dmpp) (DMPPS), EC 1.17.1.2
   1-hydroxy-2-methyl-2-(E)-butenyl 4-diphosphate + H+ + NADH → Dimethylallyl diphosphate + H2O + NAD+  (cytosol)
   Genes: HOBPFJ_04565 or HOBPFJ_05389
   MetaNetX MNXR97524

77. Dimethylallyltranstransferase (DMATT), EC 2.5.1.1
   Dimethylallyl diphosphate + Isopentenyl diphosphate → Geranyl diphosphate + Diphosphate  (cytosol)
   Genes: HOBPFJ_03107
   Rhea 22408, 22409; KEGG R01658; MetaNetX MNXR97512

78. Geranyltranstransferase (GRTT), EC 2.5.1.10
   Geranyl diphosphate + Isopentenyl diphosphate → Farnesyl diphosphate + Diphosphate  (cytosol)
   Genes: HOBPFJ_03107
   Rhea 19361, 19362; KEGG R02003; MetaNetX MNXR99634

79. Octaprenyl pyrophosphate synthase (OCTDPS), EC 2.5.1.90
   Farnesyl diphosphate + 5 Isopentenyl diphosphate → All-trans-Octaprenyl diphosphate + 5 Diphosphate  (cytosol)
   Genes: HOBPFJ_02828
   Rhea 27798, 27799; KEGG R09248; MetaNetX MNXR102153

80. Isopentenyl-diphosphate D-isomerase (IPDDI), EC 5.3.3.2
   Isopentenyl diphosphate ⇌ Dimethylallyl diphosphate  (cytosol)
   Genes: HOBPFJ_01117 or HOBPFJ_04421
   Rhea 23284, 23285; KEGG R01123; MetaNetX MNXR100796

81. 1-Deoxy-D-xylulose kinase (DXYLK), EC 2.7.1
   ATP + 1-deoxy-D-xylulose → ADP + 1-deoxy-D-xylulose 5-phosphate + H+  (cytosol)
   Genes: HOBPFJ_01126
   Rhea 27990, 27991; MetaNetX MNXR97832

82. Erythrose 4-phosphate dehydrogenase (E4PD), EC 1.2.1.72
   D-Erythrose 4-phosphate + H2O + NAD+ ⇌ 4-Phospho-D-erythronate + 2 H+ + NADH  (cytosol)
   Genes: HOBPFJ_03379
   Rhea 12056, 12057; KEGG R01825; MetaNetX MNXR97842

83. Erythronate 4-phosphate (4per) dehydrogenase (PERD), EC 1.1.1.290
   4-Phospho-D-erythronate + NAD+ ⇌ H+ + NADH + 2-Oxo-3-hydroxy-4-phosphobutanoate  (cytosol)
   Genes: HOBPFJ_05310
   Rhea 18829, 18830; KEGG R04210; MetaNetX MNXR102495

84. FAD reductase (FADRx), EC 1.5.1.36, 1.5.1.37, 1.5.1.45
   FAD + H+ + NADH → FADH2 + NAD+  (cytosol)
   Genes: HOBPFJ_02598
   Rhea 30147, 30148; KEGG R09748; MetaNetX MNXR99215

85. FAD reductase (FADRx2), EC 1.5.1.30, 1.5.1.45
   FAD + H+ + NADPH → FADH2 + NADP+  (cytosol)
   Genes: HOBPFJ_01266
   Rhea 30151, 30152; KEGG R09520; MetaNetX MNXR99216

86. Fe(III) reduction (FE3Ri)
   FADH2 + 2 Iron (Fe3+) → FAD + 2 Fe2+ + 2 H+  (cytosol)
   Genes: HOBPFJ_02598
   Rhea 30155, 30156; MetaNetX MNXR99524

87. GDP diphosphokinase (GDPDPK), EC 2.7.6.5
   ATP + GDP → AMP + H+ + Guanosine 3',5'-bis(diphosphate)  (cytosol)
   Genes: HOBPFJ_02157 or HOBPFJ_03664
   Rhea 28098, 28099; MetaNetX MNXR100088

88. Guanosine-3',5'-bis(diphosphate) 3'-diphosphatase (PPGPPDP), EC 3.1.7.2
   H2O + Guanosine 3',5'-bis(diphosphate) → GDP + Diphosphate  (cytosol)
   Genes: HOBPFJ_03664
   Rhea 14253, 14254; KEGG R00336; MetaNetX MNXR103109

89. Glutathione hydralase (periplasmic) (GTHRDHpp), EC 3.4.19.13
   Reduced glutathione + H2O → Cys Gly + L-Glutamate  (periplasm)
   Genes: HOBPFJ_00801 or HOBPFJ_04496
   Rhea 28807, 28808; KEGG R00494; MetaNetX MNXR100136

90. GTP cyclohydrolase I (GTPCI), EC 3.5.4.16
   GTP + H2O → 2-Amino-4-hydroxy-6-(erythro-1,2,3-trihydroxypropyl)dihydropteridine triphosphate + Formate + H+  (cytosol)
   Genes: HOBPFJ_02008 or HOBPFJ_02814 or HOBPFJ_03764
   Rhea 17473, 17474; KEGG R00424; MetaNetX MNXR100453

91. Dihydroneopterin triphosphate pyrophosphatase (DNTPPA), EC 3.6.1.67
   2-Amino-4-hydroxy-6-(erythro-1,2,3-trihydroxypropyl)dihydropteridine triphosphate + H2O → Dihydroneopterin monophosphate + H+ + Diphosphate  (cytosol)
   Genes: HOBPFJ_02578 or HOBPFJ_03495 or HOBPFJ_04052 or HOBPFJ_04899
   Rhea 25302, 25303; KEGG R04638; MetaNetX MNXR97680

92. Dihydroneopterin monophosphate dephosphorylase (DNMPPA), EC 3.6.1.-
   Dihydroneopterin monophosphate + H2O → Dihydroneopterin + Phosphate  (cytosol)
   Genes: HOBPFJ_03495 or HOBPFJ_04052
   Rhea 25306, 25307; KEGG R04621; MetaNetX MNXR126238

93. GTP cyclohydrolase II (25drapp) (GTPCII2), EC 3.5.4.25
   GTP + 3 H2O → 2,5-Diamino-6-(ribosylamino)-4-(3H)-pyrimidinone 5'-phosphate + Formate + 2 H+ + Diphosphate  (cytosol)
   Genes: HOBPFJ_03112 or HOBPFJ_03116
   Rhea 23704, 23705; KEGG R00425; MetaNetX MNXR100455

94. Diaminohydroxyphosphoribosylaminopryrimidine deaminase (25drapp) (DHPPDA2), EC 3.5.4.26
   2,5-Diamino-6-(ribosylamino)-4-(3H)-pyrimidinone 5'-phosphate + H2O + H+ → 5-Amino-6-(5'-phosphoribosylamino)uracil + Ammonium  (cytosol)
   Genes: HOBPFJ_03118
   Rhea 21868, 21869; KEGG R03459; MetaNetX MNXR97435

95. 5-amino-6-(5-phosphoribosylamino)uracil reductase (APRAUR), EC 1.1.1.193
   5-Amino-6-(5'-phosphoribosylamino)uracil + H+ + NADPH → 5-Amino-6-(5'-phosphoribitylamino)uracil + NADP+  (cytosol)
   Genes: HOBPFJ_03118
   Rhea 17845, 17846; KEGG R03458; MetaNetX MNXR95898

96. Pyrimidine phosphatase (PMDPHT), EC 3.1.3.-, 3.1.3.104
   5-Amino-6-(5'-phosphoribitylamino)uracil + H2O → 4-(1-D-Ribitylamino)-5-aminouracil + Phosphate  (cytosol)
   Genes: HOBPFJ_02207 or HOBPFJ_03611 or HOBPFJ_05594
   Rhea 25197, 25198; KEGG R07280; MetaNetX MNXR96145

97. GTP diphosphokinase (GTPDPK), EC 2.7.6.5
   ATP + GTP → AMP + Guanosine 3'-diphosphate 5'-triphosphate + H+  (cytosol)
   Genes: HOBPFJ_02157
   Rhea 22088, 22089; KEGG R00429; MetaNetX MNXR100457

98. Guanosine 3'-diphosphate 5'-triphosphate 3'-diphosphatase (GDPTPDP), EC 3.1.7.2
   Guanosine 3'-diphosphate 5'-triphosphate + H2O → GTP + Diphosphate  (cytosol)
   Genes: HOBPFJ_03664
   Rhea 33055, 33056; MetaNetX MNXR100094

99. Guanosine-5'-triphosphate,3'-diphosphate diphosphatase (GTPDPDP), EC 3.6.1.11, 3.6.1.40
   Guanosine 3'-diphosphate 5'-triphosphate + H2O → H+ + Phosphate + Guanosine 3',5'-bis(diphosphate)  (cytosol)
   Genes: HOBPFJ_03577
   Rhea 13073, 13074; KEGG R03409; MetaNetX MNXR100099

100. Hydroxyethylthiazole kinase (HETZK), EC 2.7.1.50
   4-Methyl-5-(2-hydroxyethyl)-thiazole + ATP → 4-Methyl-5-(2-phosphoethyl)-thiazole + ADP + H+  (cytosol)
   Genes: HOBPFJ_01452
   Rhea 24212, 24213; KEGG R04448; MetaNetX MNXR100611

101. Hydroxymethylpyrimidine kinase (ATP) (HMPK1), EC 2.7.1.49
   4-Amino-5-hydroxymethyl-2-methylpyrimidine + ATP → 4-Amino-2-methyl-5-phosphomethylpyrimidine + ADP + H+  (cytosol)
   Genes: HOBPFJ_02819 or HOBPFJ_03035
   MetaNetX MNXR143164

102. Isochorismate synthase (ICHORS), EC 5.4.4.2
   Chorismate ⇌ Isochorismate  (cytosol)
   Rhea 18985, 18986; KEGG R01717; MetaNetX MNXR100784

103. Isochorismatase (ICHORT), EC 3.3.2.1
   H2O + Isochorismate → 2,3-Dihydro-2,3-dihydroxybenzoate + Pyruvate  (cytosol)
   Genes: HOBPFJ_01258 or HOBPFJ_02005
   Rhea 11112, 11113; KEGG R03037; MetaNetX MNXR100785

104. 1-hydroxy-2-methyl-2-(E)-butenyl 4-diphosphate reductase (ipdp) (IPDPS), EC 1.17.1.2
   1-hydroxy-2-methyl-2-(E)-butenyl 4-diphosphate + H+ + NADH → H2O + Isopentenyl diphosphate + NAD+  (cytosol)
   Genes: HOBPFJ_04565 or HOBPFJ_05389
   MetaNetX MNXR100874

105. L threonine kinase (LTHRK), EC 2.7.1.177
   ATP + L-Threonine → ADP + H+ + L-Threonine O-3-phosphate  (cytosol)
   Genes: HOBPFJ_03682
   Rhea 33707, 33708; KEGG R06531; MetaNetX MNXR101251

106. 3-methyl-2-oxobutanoate hydroxymethyltransferase (MOHMT), EC 2.1.2.11
   3-Methyl-2-oxobutanoate + H2O + 5,10-Methylenetetrahydrofolate → 2-Dehydropantoate + 5,6,7,8-Tetrahydrofolate  (cytosol)
   Genes: HOBPFJ_02898
   Rhea 11824, 11825; KEGG R01226; MetaNetX MNXR101702

107. 2-dehydropantoate 2-reductase (DPR), EC 1.1.1.169
   2-Dehydropantoate + H+ + NADPH → NADP+ + (R)-Pantoate  (cytosol)
   Genes: HOBPFJ_02574 or HOBPFJ_05468
   Rhea 16233, 16234; KEGG R02472; MetaNetX MNXR97779

108. Pantothenate synthase (PANTS), EC 6.3.2.1
   Beta-Alanine + ATP + (R)-Pantoate → AMP + H+ + (R)-Pantothenate + Diphosphate  (cytosol)
   Genes: HOBPFJ_02899
   Rhea 10912, 10913; KEGG R02473; MetaNetX MNXR102345

109. Pantothenate kinase (PNTK), EC 2.7.1.33
   ATP + (R)-Pantothenate → D-4'-Phosphopantothenate + ADP + H+  (cytosol)
   Genes: HOBPFJ_03197
   Rhea 16373, 16374; KEGG R03018; MetaNetX MNXR103050

110. Phosphopantothenate-cysteine ligase (PPNCL2), EC 6.3.2.5
   D-4'-Phosphopantothenate + CTP + L-Cysteine → N-((R)-4-Phosphopantothenoyl)-L-cysteine + CMP + H+ + Diphosphate  (cytosol)
   Genes: HOBPFJ_03653
   Rhea 19397, 19398; KEGG R04231; MetaNetX MNXR103119

111. Phosphopantothenoylcysteine decarboxylase (PPCDC), EC 4.1.1.36
   N-((R)-4-Phosphopantothenoyl)-L-cysteine + H+ → CO2 + Pantetheine 4'-phosphate  (cytosol)
   Genes: HOBPFJ_03653
   Rhea 16793, 16794; KEGG R03269; MetaNetX MNXR103098

112. Pantetheine-phosphate adenylyltransferase (PTPATi), EC 2.7.7.3
   ATP + H+ + Pantetheine 4'-phosphate → Dephospho-CoA + Diphosphate  (cytosol)
   Genes: HOBPFJ_03465
   Rhea 19801, 19802; KEGG R03035; MetaNetX MNXR95892

113. Dephospho-CoA kinase (DPCOAK), EC 2.7.1.24
   ATP + Dephospho-CoA → ADP + CoA + H+  (cytosol)
   Genes: HOBPFJ_04587
   Rhea 18245, 18246; KEGG R00130; MetaNetX MNXR97762

114. NAD diphosphatase (NADDP), EC 3.6.1.22, 3.6.1.9
   H2O + NAD+ → AMP + 2 H+ + NMN  (cytosol)
   Genes: HOBPFJ_00233 or HOBPFJ_00779 or HOBPFJ_02247 or HOBPFJ_02664 or HOBPFJ_03383
   Rhea 11800, 11801; KEGG R00103; MetaNetX MNXR101861

115. Nicotinamide-nucleotide adenylyltransferase (NMNAT), EC 2.7.7.1, 2.7.7.18
   ATP + H+ + NMN → NAD+ + Diphosphate  (cytosol)
   Genes: HOBPFJ_03063
   Rhea 21360, 21361; KEGG R00137; MetaNetX MNXR95841

116. Nicotinamide-nucleotide amidase (NMNDA), EC 3.5.1.42
   H2O + NMN → Ammonium + Nicotinate D-ribonucleotide  (cytosol)
   Genes: HOBPFJ_00878 or HOBPFJ_04962
   Rhea 12400, 12401; KEGG R02322; MetaNetX MNXR101969

117. NMN nucleosidase (NMNN), EC 3.2.2.14
   H2O + NMN → H+ + Nicotinamide + Alpha-D-Ribose 5-phosphate  (cytosol)
   Genes: HOBPFJ_01817
   MetaNetX MNXR101971

118. Nicotinamidase (NNAM), EC 3.5.1.19
   H2O + Nicotinamide → Nicotinate + Ammonium  (cytosol)
   Genes: HOBPFJ_01514 or HOBPFJ_03142
   Rhea 14545, 14546; KEGG R01268; MetaNetX MNXR101977

119. Nicotinic acid mononucleotide pyrophosphorylase (NAMNPP), EC 6.3.4.21
   ATP + H2O + Nicotinate + 5-Phospho-alpha-D-ribose 1-diphosphate → ADP + Nicotinate D-ribonucleotide + Phosphate + Diphosphate  (cytosol)
   Genes: HOBPFJ_04351
   Rhea 36163, 36164; KEGG R01724; MetaNetX MNXR101909

120. NAD kinase (NADK), EC 2.7.1.23
   ATP + NAD+ → ADP + H+ + NADP+  (cytosol)
   Genes: HOBPFJ_00689
   Rhea 18629, 18630; KEGG R00104; MetaNetX MNXR101882

121. NAD nucleosidase (NADN), EC 3.2.2.5, 3.2.2.6, 3.5.1.-
   H2O + NAD+ → ADPribose + H+ + Nicotinamide  (cytosol)
   Rhea 16301, 16302; KEGG R00102; MetaNetX MNXR101888

122. NAD synthase (nh3) (NADS1), EC 6.3.1.5, 6.3.5.1
   ATP + Deamino-NAD+ + Ammonium → AMP + H+ + NAD+ + Diphosphate  (cytosol)
   Genes: HOBPFJ_04350
   Rhea 21188, 21189; KEGG R00189; MetaNetX MNXR101897

123. Nmn hydrolysis (NMNR), EC 3.1.3.-, 3.1.3.5
   H2O + NMN → Phosphate + N Ribosylnicotinamide  (extracellular space)
   Genes: HOBPFJ_00304
   Rhea 30815, 30816; KEGG R02323; MetaNetX MNXR101970

124. Pyridoxamine kinase (PYDAMK), EC 2.7.1.35
   ATP + Pyridoxamine → ADP + H+ + Pyridoxamine 5'-phosphate  (cytosol)
   Genes: HOBPFJ_03757
   Rhea 25104, 25105; KEGG R02493; MetaNetX MNXR103357

125. Pyridoxine kinase (PYDXNK), EC 2.7.1.35
   ATP + Pyridoxine → ADP + H+ + Pyridoxine 5'-phosphate  (cytosol)
   Genes: HOBPFJ_03757
   Rhea 25108, 25109; KEGG R01909; MetaNetX MNXR103362

126. Thiamine kinase (TMK), EC 2.7.1.89
   ATP + Thiamin → ADP + H+ + Thiamin monophosphate  (cytosol)
   Genes: HOBPFJ_00088
   MetaNetX MNXR138875